Gut microbiome atlas model msp_0732: Pyrimidine metabolism
Organism: Clostridiales bacterium CIM:MAG 442 (metagenomic species pangenome msp_0732)
52 reactions.
The model file names no subsystems; reactions are grouped by the subsystem or pathway that their identifiers have in BiGG, VMH, KEGG or MetaCyc, so a group may be only a fragment of its pathway.

reaction | equation | compartment | EC | gene rule | PMID
Cytidine-5'-monophosphate phosphoribo(deoxyribo)hydrolase | H2O + CMP <=> ribose-5-phosphate + Cytosine | cytosol | 3.2.2.10 | - | -
Uracil hydro-lyase (adding D-ribose 5-phosphate) | Uracil + ribose-5-phosphate => H2O + Pseudouridine 5'-phosphate | cytosol | 4.2.1.70 | - | -
Cytosine aminohydrolase | H2O + H+ + Cytosine => NH3 + Uracil | cytosol | 3.5.4.1 | - | -
UMP:pyrophosphate phosphoribosyltransferase | Uracil + PRPP => PPi + UMP | cytosol | 2.4.2.9 | - | -
ATP:nucleoside-phosphate phosphotransferase | ATP + UMP <=> ADP + UDP | cytosol | 2.7.4.4, 2.7.4.14, 2.7.4.22, 2.7.4.- | - | -
Uridine 5'-monophosphate phosphohydrolase | H2O + UMP => Phosphate + H+ + Uridine | cytosol | 3.1.3.5, 3.1.3.5 | - | -
ATP:uridine 5'-phosphotransferase | ATP + Uridine => ADP + UMP | cytosol | 2.7.1.48 | - | -
UTP:uridine 5'-phosphotransferase | UTP + Uridine => UDP + UMP | cytosol | 2.7.1.48 | - | -
GTP:uridine 5'-phosphotransferase | GTP + Uridine => GDP + UMP | cytosol | 2.7.1.48 | - | -
ITP:uridine 5'-phosphotransferase | ITP + Uridine => IDP + UMP | cytosol | 2.7.1.48 | - | -
Uridine:orthophosphate ribosyltransferase | Phosphate + H+ + Uridine <=> Uracil + Ribose 1-phosphate | cytosol | 2.4.2.2, 2.4.2.3 | - | -
5,6-Dihydrouracil:NAD+ oxidoreductase | NADH + H+ + Uracil => NAD + Hydrouracil | cytosol | 1.3.1.1 | - | -
5,6-Dihydrouracil amidohydrolase | H2O + Hydrouracil => H+ + 3-Ureidopropanoate | cytosol | 3.5.2.2 | - | -
5,6-Dihydrouracil:NADP+ oxidoreductase | NADPH + H+ + Uracil => NADP + Hydrouracil | cytosol | 1.3.1.2 | - | -
deoxyuridine:orthophosphate 2-deoxy-D-ribosyltransferase | Phosphate + H+ + Deoxyuridine <=> Uracil + deoxyribose-1-phosphate | cytosol | 2.4.2.1, 2.4.2.4, 2.4.2.23, 2.4.2.2 | - | -
Thymidine:orthophosphate deoxyribosyltransferase | Phosphate + H+ + Thymidine <=> Thymine + deoxyribose-1-phosphate | cytosol | 2.4.2.4 | - | -
5,6-Dihydrothymine:NAD+ oxidoreductase | NADH + H+ + Thymine => NAD + Dihydrothymine | cytosol | 1.3.1.1 | - | -
5,6-Dihydrothymine:NADP+ oxidoreductase | NADP + Dihydrothymine <=> NADPH + H+ + Thymine | cytosol | 1.3.1.2 | - | -
5,6-Dihydrothymine amidohydrolase | H2O + Dihydrothymine => H+ + 3-Ureidoisobutyrate | cytosol | 3.5.2.2 | - | -
Cytidine:orthophosphate alpha-D-ribosyltransferase | Phosphate + H+ + Cytidine <=> Cytosine + Ribose 1-phosphate | cytosol | 2.4.2.2 | - | -
dGTP:uridine 5'-phosphotransferase | dGTP + Uridine => UMP + dGDP | cytosol | 2.7.1.48 | - | -
dUTP:uridine 5'-phosphotransferase | Uridine + dUTP => UMP + dUDP | cytosol | 2.7.1.48 | - | -
ATP:dTMP phosphotransferase | ATP + dUMP <=> ADP + dUDP | cytosol | 2.7.4.4, 2.7.4.9 | - | -
Cytidine-5'-monophosphate phosphohydrolase | H2O + CMP => Phosphate + H+ + Cytidine | cytosol | 3.1.3.5, 3.1.3.5 | - | -
ATP:cytidine 5'-phosphotransferase | ATP + Cytidine => ADP + CMP | cytosol | 2.7.1.48 | - | -
UTP:cytidine 5'-phosphotransferase | UTP + Cytidine => UDP + CMP | cytosol | 2.7.1.48 | - | -
GTP:cytidine 5'-phosphotransferase | GTP + Cytidine => GDP + CMP | cytosol | 2.7.1.48 | - | -
ITP:cytidine 5'-phosphotransferase | ITP + Cytidine => CMP + IDP | cytosol | 2.7.1.48 | - | -
Cytidine aminohydrolase | H2O + H+ + Cytidine => NH3 + Uridine | cytosol | 3.5.4.5 | - | -
dGTP:cytidine 5'-phosphotransferase | dGTP + Cytidine => CMP + dGDP | cytosol | 2.7.1.48 | - | -
dUTP:cytidine 5'-phosphotransferase | dUTP + Cytidine => CMP + dUDP | cytosol | 2.7.1.48 | - | -
ATP:CMP phosphotransferase | ATP + CMP <=> ADP + CDP | cytosol | 2.7.4.14 | - | -
UTP:ammonia ligase(ADP-forming) | ATP + NH3 + UTP <=> ADP + Phosphate + CTP + 2 H+ | cytosol | 6.3.4.2 | - | -
UTP:ammonia ligase(ADP-forming) | H2O + ATP + L-Glutamine + UTP => ADP + Phosphate + L-Glutamate + CTP + 2 H+ | cytosol | 6.3.4.2 | - | -
Carbon-dioxide:L-glutamine amido-ligase (ADP-forming, | H2O + 2 ATP + L-Glutamine + H2CO3 => 2 ADP + Phosphate + L-Glutamate + H+ + Carbamoylphosphate | cytosol | 6.3.5.5 | - | -
Carbamoyl-phosphate:L-aspartate carbamoyltransferase | L-Aspartate + Carbamoylphosphate => Phosphate + 2 H+ + N-Carbamoyl-L-aspartate | cytosol | 2.1.3.2 | - | -
(S)-Dihydroorotate amidohydrolase | H2O + S-Dihydroorotate <=> H+ + N-Carbamoyl-L-aspartate | cytosol | 3.5.2.3 | - | -
5-Methylcytosine aminohydrolase | H2O + H+ + 5-Methylcytosine => NH3 + Thymine | cytosol | 3.5.4.1 | - | -
(S)-Dihydroorotate:(acceptor) oxidoreductase | NADH + H+ + Orotate => NAD + S-Dihydroorotate | cytosol | 1.3.1.14, 1.3.99.11, 1.3.3.2 | - | -
ATP:dTMP phosphotransferase | ATP + dTMP <=> ADP + dTDP | cytosol | 2.7.4.12, 2.7.4.9 | - | -
Deoxycytidine aminohydrolase | H2O + H+ + Deoxycytidine => NH3 + Deoxyuridine | cytosol | 3.5.4.14, 3.5.4.5 | - | -
ATP:deoxyuridine 5'-phosphotransferase | ATP + Deoxyuridine => ADP + dUMP | cytosol | 2.7.1.21 | - | -
5'-nucleotidase (dUMP) | H2O + dUMP => Phosphate + H+ + Deoxyuridine | cytosol | 3.1.3.5, 3.1.3.5 | - | -
ATP:pseudouridine 5'-phosphotransferase | ATP + Pseudouridine => ADP + Pseudouridine 5'-phosphate | cytosol | 2.7.1.83 | - | -
2',3'-Cyclic UMP 3'-nucleotidohydrolase | H2O + 2',3'-Cyclic UMP => 3'-UMP | cytosol | 3.1.4.16 | - | -
Uridine 3'-monophosphate phosphohydrolase | H2O + 3'-UMP => Phosphate + H+ + Uridine | cytosol | 3.1.3.6 | - | -
2',3'-Cyclic CMP 3'-nucleotidohydrolase | H2O + 2',3'-Cyclic CMP => 3'-CMP | cytosol | 3.1.4.16 | - | -
Cytidine 3'-phosphate phosphohydrolase | H2O + 3'-CMP => Phosphate + H+ + Cytidine | cytosol | 3.1.3.6 | - | -
Ribonucleotide reductase: UTP | UTP + trdrd => H2O + dUTP + trdox | cytosol | 1.17.4.2 | - | -
dUTP nucleotidohydrolase | H2O + dUTP => PPi + dUMP | cytosol | 3.6.1.19, 3.6.1.23 | - | -
TRDR | NADP + trdrd => NADPH + H+ + trdox | cytosol | 1.6.4.5, 1.8.1.9 | - | -
2'-Deoxyuridine 5'-diphosphate:oxidized-thioredoxin | UDP + trdrd => H2O + dUDP + trdox | cytosol | 1.17.4.1 | - | -